ATP-driven transport in an organism or community that the file does not name
Subsystem of carveme_model (zimmmermann-kogadeeva-group/GEMsembler), a genome-scale metabolic model of an organism or community that the file does not name. It holds 10 reactions and 13 genes.
The model file names no subsystems; reactions are grouped by the subsystem or pathway that their identifiers have in BiGG, VMH, KEGG or MetaCyc, so a group may be only a fragment of its pathway.

reaction | equation | compartment | EC | gene rule | PMID
L-arginine transport via ABC system | L-Arginine [extracellular space] + ATP [cytosol] + H2O [cytosol] -> ADP [cytosol] + L-Arginine [cytosol] + H+ [cytosol] + Phosphate [cytosol] | several | 3.6.3.21 | WP_003640790.1 or WP_003641492.1 or WP_003641493.1 or WP_003642441.1 or WP_011101161.1 or (WP_003640790.1 and WP_003641494.1) | -
L-asparagine transport via ABC system | L-Asparagine [extracellular space] + ATP [cytosol] + H2O [cytosol] -> ADP [cytosol] + L-Asparagine [cytosol] + H+ [cytosol] + Phosphate [cytosol] | several | - | WP_003641492.1 or WP_003641493.1 or WP_003642441.1 or WP_011101161.1 | -
Glycine transport via ABC system | ATP [cytosol] + Glycine [extracellular space] + H2O [cytosol] -> ADP [cytosol] + Glycine [cytosol] + H+ [cytosol] + Phosphate [cytosol] | several | - | WP_003641492.1 or WP_003641493.1 or WP_003642441.1 or WP_011101161.1 | -
L-lysine transport via ABC system | ATP [cytosol] + H2O [cytosol] + L-Lysine [extracellular space] -> ADP [cytosol] + H+ [cytosol] + L-Lysine [cytosol] + Phosphate [cytosol] | several | 3.6.3.21 | WP_003641492.1 or WP_003641493.1 or WP_003642441.1 or WP_011101161.1 | -
NAabc | ATP [cytosol] + H2O [cytosol] + Sodium [extracellular space] -> ADP [cytosol] + H+ [cytosol] + Sodium [cytosol] + Phosphate [cytosol] | several | - | WP_003640390.1 or WP_003646275.1 | -
PHEabc | ATP [cytosol] + H2O [cytosol] + L-Phenylalanine [extracellular space] -> ADP [cytosol] + H+ [cytosol] + L-Phenylalanine [cytosol] + Phosphate [cytosol] | several | - | WP_003641492.1 or WP_003641493.1 or WP_003642441.1 or WP_011101161.1 | -
L-serine transport via ABC system | ATP [cytosol] + H2O [cytosol] + L-Serine [extracellular space] -> ADP [cytosol] + H+ [cytosol] + Phosphate [cytosol] + L-Serine [cytosol] | several | - | WP_003641492.1 or WP_003641493.1 or WP_003642441.1 or WP_011101161.1 | -
L-threonine transport via ABC system | ATP [cytosol] + H2O [cytosol] + L-Threonine [extracellular space] -> ADP [cytosol] + H+ [cytosol] + Phosphate [cytosol] + L-Threonine [cytosol] | several | - | WP_003641492.1 or WP_003641493.1 or WP_003642441.1 or WP_011101161.1 or (WP_003642244.1 and WP_003642246.1 and WP_003646064.1 and WP_011101995.1 and WP_011101996.1) | -
TRPabc | ATP [cytosol] + H2O [cytosol] + L-Tryptophan [extracellular space] -> ADP [cytosol] + H+ [cytosol] + Phosphate [cytosol] + L-Tryptophan [cytosol] | several | - | WP_003641492.1 or WP_003641493.1 or WP_003642441.1 or WP_011101161.1 | -
TYRabc | ATP [cytosol] + H2O [cytosol] + L-Tyrosine [extracellular space] -> ADP [cytosol] + H+ [cytosol] + Phosphate [cytosol] + L-Tyrosine [cytosol] | several | - | WP_003641492.1 or WP_003641493.1 or WP_003642441.1 or WP_011101161.1 | -

Genes: WP_003640790.1, WP_003641492.1, WP_003641493.1, WP_003642441.1, WP_011101161.1, WP_003641494.1, WP_003640390.1, WP_003646275.1, WP_003642244.1, WP_003642246.1, WP_003646064.1, WP_011101995.1, WP_011101996.1